One subsystem of Pseudomonas_putida_OUS82_RAST_fbamodel_SEED_model (opencobra/COBRA.papers), a genome-scale metabolic model of Pseudomonas putida OUS82: 12 reactions and 11 genes.
The model file names no subsystems; reactions are grouped by the subsystem or pathway that their identifiers have in BiGG, VMH, KEGG or MetaCyc, so a group may be only a fragment of its pathway.

- 1-deoxy-D-xylulose5-phosphate + 3-Amino-2-oxopropyl phosphate → 2 H2O + Phosphate + H+ + Pyridoxine phosphate in the cytosol_0. pyridoxine 5'-phosphate synthase (EC 2.6.99.2), encoded by Pseudomonas_putida_OUS82.RAST.CDS.1016.
- O2 + Pyridoxine phosphate → Pyridoxal phosphate + H2O2 in the cytosol_0. Pyridoxine 5-phosphate:oxygen oxidoreductase (deaminating) (EC 1.4.3.5), encoded by Pseudomonas_putida_OUS82.RAST.CDS.930.
- H2O + NAD + D-Erythrose4-phosphate → NADH + 2 H+ + 4-Phosphoerythronate in the cytosol_0. D-erythrose 4-phosphate:NAD+ oxidoreductase (EC 1.2.1.72), encoded by (Pseudomonas_putida_OUS82.RAST.CDS.6033 or Pseudomonas_putida_OUS82.RAST.CDS.2804) or Pseudomonas_putida_OUS82.RAST.CDS.319.
- NAD + 4-Phosphoerythronate ⇌ NADH + H+ + 2-Oxo-3-hydroxy-4-phosphobutanoate in the cytosol_0. 4-phospho-D-erythronate:NAD+ 2-oxidoreductase (EC 1.1.1.290), encoded by Pseudomonas_putida_OUS82.RAST.CDS.168.
- 2-Oxoglutarate + 4-(Phosphonooxy)-threonine ⇌ L-Glutamate + 2-Oxo-3-hydroxy-4-phosphobutanoate in the cytosol_0. O-Phospho-4-hydroxy-L-threonine:2-oxoglutarate aminotransferase (EC 2.6.1.52), encoded by Pseudomonas_putida_OUS82.RAST.CDS.3720.
- NAD + 4-(Phosphonooxy)-threonine ⇌ NADH + H+ + 2-Amino-3-oxo-4-phosphonooxybutyrate in the cytosol_0. NAD-dependent threonine 4-phosphate dehydrogenase (EC 1.1.1.262), encoded by Pseudomonas_putida_OUS82.RAST.CDS.5312.
- H2O + 4-(Phosphonooxy)-threonine → Phosphate + 4-Hydroxy-L-threonine in the cytosol_0. O-Phospho-4-hydroxy-L-threonine phospho-lyase (adding water) (EC 4.2.3.1), encoded by Pseudomonas_putida_OUS82.RAST.CDS.6147.
- ATP + Pyridoxol → ADP + H+ + Pyridoxine phosphate in the cytosol_0. ATP pyridoxine 5 phosphotransferase (EC 2.7.1.-, 2.7.1.35), encoded by Pseudomonas_putida_OUS82.RAST.CDS.4214 or Pseudomonas_putida_OUS82.RAST.CDS.4213.
- ATP + PM → ADP + H+ + Pyridoxamine phosphate in the cytosol_0. ATP:pyridoxal 5'-phosphotransferase (EC 2.7.1.35), encoded by Pseudomonas_putida_OUS82.RAST.CDS.4214 or Pseudomonas_putida_OUS82.RAST.CDS.4213.
- H2O + O2 + Pyridoxamine phosphate → NH3 + Pyridoxal phosphate + H2O2 in the cytosol_0. Pyridoxamine-5'-phosphate:oxygen oxidoreductase (deaminating) (EC 1.4.3.5), encoded by Pseudomonas_putida_OUS82.RAST.CDS.930.
- O2 + Pyridoxol → H2O2 + Pyridoxal in the cytosol_0. Pyridoxine:oxygen oxidoreductase (deaminating) (EC 1.1.3.12, 1.4.3.5), encoded by Pseudomonas_putida_OUS82.RAST.CDS.930.
- ATP + Pyridoxal → ADP + Pyridoxal phosphate + H+ in the cytosol_0. ATP:pyridoxal 5'-phosphotransferase (EC 2.7.1.35), encoded by Pseudomonas_putida_OUS82.RAST.CDS.4214 or Pseudomonas_putida_OUS82.RAST.CDS.4213.

Subsystem: Vitamin B6 metabolism